L-glutamate degradation V (via hydroxyglutarate) in an organism or community that the file does not name
Subsystem of output_orthofinder_from_ec042 (PaulineGHG/aucomana), a genome-scale metabolic model of an organism or community that the file does not name. It holds 4 reactions and 7 genes.

1. acetate CoA-transferase (R11-RXN)
   butanoyl-CoA + acetate <=> butanoate + acetyl-CoA  (cytosol)
   Genes: (c2765) or (c2764)

2. acetyl-CoA acetyltransferase (ACETYL-COA-ACETYLTRANSFER-RXN)
   2 acetyl-CoA <=> coenzyme A + acetoacetyl-CoA  (cytosol)
   Genes: (c4792) or (c2767) or (c2887)

3. fatty oxidation complex subunit alpha [includes: enoyl-CoA hydratase; delta(3)-cis-delta(2)-trans-enoyl-CoA isomerase; 3-hydroxyacyl-CoA dehydrogenase; 3 hydroxybutyryl-CoA epimerase] (RXN-11662)
   (S)-3-hydroxybutanoyl-CoA + NAD+ <=> acetoacetyl-CoA + NADH + H+  (cytosol)
   Genes: (c2886) or (c4793)

4. (S)-3-hydroxybutanoyl-CoA dehydrogenase (RXN-11667)
   (S)-3-hydroxybutanoyl-CoA <=> H2O + crotonyl-CoA  (cytosol)
   Genes: c2886